One subsystem of blankName (saracardoso/Metabolic_Models), a genome-scale metabolic model of Homo sapiens: 455 reactions and 65 genes (part 1 of 3).

1. Transport into the Mitochondria (Carnitine)
   ocosatetraenoylcarnitine [cytosol] → ocosatetraenoylcarnitine [mitochondria]
   Genes: SLC25A20
   MetaNetX MNXR95487 Closed in the default model.

2. Aldehyde Dehydrogenase (Pristanal, NAD)
   H2O + NAD+ + 2(S)-pristanal → 2 H+ + NADH + pristanic acid  (cytosol)
   Genes: ALDH3A2
   Evidence: PMID 11591435, 8528251
   MetaNetX MNXR95747

3. Fatty-Acid- Coenzyme A Ligase, EC 6.2.1.3
   ATP + CoA + pristanic acid → AMP + PPi + Pristanoyl Coenzyme A  (cytosol)
   Genes: SLC27A2
   Evidence: PMID 11591435
   MetaNetX MNXR99180

4. Transport into the Mitochondria (Carnitine)
   eicosanoylcarnitine [cytosol] → eicosanoylcarnitine [mitochondria]
   Genes: SLC25A20
   MetaNetX MNXR95916 Closed in the default model.

5. C160 Transport into the Mitochondria
   L-palmitoylcarnitine [cytosol] → L-palmitoylcarnitine [mitochondria]
   Genes: SLC25A20
   Evidence: PMID 14598172
   MetaNetX MNXR96385 Closed in the default model.

6. C161 Transport into the Mitochondria, EC 2.3.1.21
   palmitoleoyl-carnitine [cytosol] → palmitoleoyl-carnitine [mitochondria]
   Genes: SLC25A20
   MetaNetX MNXR96390 Closed in the default model.

7. C180 Transport into the Mitochondria
   stearoylcarnitine [cytosol] → stearoylcarnitine [mitochondria]
   Genes: SLC25A20
   Evidence: PMID 14598172
   MetaNetX MNXR96394 Closed in the default model.

8. Arachidonic Acid Transport into the Mitochondria
   arachidonyl-carnitine [cytosol] → arachidonyl-carnitine [mitochondria]
   Genes: SLC25A20
   Evidence: PMID 14598172
   MetaNetX MNXR96401 Closed in the default model.

9. C226 Transport into the Mitochondria
   docosahexaenoylcarnitine [cytosol] → docosahexaenoylcarnitine [mitochondria]
   Evidence: PMID 14598172
   MetaNetX MNXR96404 Closed in the default model.

10. Transport into the Mitochondria (Carnitine)
   (7Z,10Z,13Z,16Z,19Z)-docosapentaenoylcarnitine [cytosol] → (7Z,10Z,13Z,16Z,19Z)-docosapentaenoylcarnitine [mitochondria]
   Genes: SLC25A20
   MetaNetX MNXR96772 Closed in the default model.

11. Transport into the Mitochondria (Carnitine), EC 3.5.4.12
   (4Z,7Z,10Z,13Z,16Z)-docosapentaenoylcarnitine [cytosol] → (4Z,7Z,10Z,13Z,16Z)-docosapentaenoylcarnitine [mitochondria]
   Genes: SLC25A20
   MetaNetX MNXR97197 Closed in the default model.

12. Transport into the Mitochondria (Carnitine)
   eicosatrienoylcarnitine [cytosol] → eicosatrienoylcarnitine [mitochondria]
   Genes: SLC25A20
   MetaNetX MNXR97503 Closed in the default model.

13. Transport of 2, 6 Dimethylheptanoyl Carnitine, Mitochondrial, EC 2.5.1.1
   2,6-dimethylheptanoyl-carnitine [cytosol] → 2,6-dimethylheptanoyl-carnitine [mitochondria]
   MetaNetX MNXR97522 Closed in the default model.

14. 4, 8 Dimethylnonanoyl Carnitine Transport, Mitochondrial, EC 2.3.1.21
   4,8-dimethylnonanoylcarnitine [cytosol] → 4,8-dimethylnonanoylcarnitine [mitochondria]
   Evidence: PMID 9299016, 9819701
   MetaNetX MNXR96433 Closed in the default model.

15. Transport of 8Z,11Z,14Z,17Z-Eicosatetraenoylcarnitine, Mitochondrial
   (8Z,11Z,14Z,17Z)-eicosatetraenoylcarnitine [cytosol] → (8Z,11Z,14Z,17Z)-eicosatetraenoylcarnitine [mitochondria]
   Genes: SLC25A20
   MetaNetX MNXR97911 Closed in the default model.

16. Fatty-Acid- Coenzyme A Ligase, EC 6.2.1.3
   ATP + CoA + elaidate → (2E)-octadecenoyl-CoA + AMP + PPi  (cytosol)
   Genes: ACSL1
   Evidence: PMID 15292367
   MetaNetX MNXR99171 Closed in the default model.

17. Carnitine O-Palmitoyltransferase, EC 2.3.1.21
   (2E)-octadecenoyl-CoA + L-carnitine → (9E)-octadecenoylcarnitine + CoA  (cytosol)
   Genes: CPT1A or CPT1C or CPT1B
   MetaNetX MNXR97913 Closed in the default model.

18. Transport of (9E)-Octadecenoylcarnitine, Mitochondrial, EC 2.3.1.21
   (9E)-octadecenoylcarnitine [cytosol] → (9E)-octadecenoylcarnitine [mitochondria]
   Genes: SLC25A20
   MetaNetX MNXR97914 Closed in the default model.

19. Carnitine Transferase, EC 2.6.1.1
   (9E)-octadecenoylcarnitine + CoA → (2E)-octadecenoyl-CoA + L-carnitine  (mitochondria)
   Genes: CPT2
   MetaNetX MNXR97913 Closed in the default model.

20. Beta Oxidation Fatty Acid, EC 4.2.1.74
   (2E)-octadecenoyl-CoA + 5 CoA + 4 FAD + 5 H2O + 5 NAD+ → 5 acetyl-CoA + 4 FADH2 + 5 H+ + 5 NADH + octanoyl-CoA  (mitochondria)
   Genes: ACADM or ACADS
   MetaNetX MNXR99315 Closed in the default model.

21. Acetyl Coenzyme A C-Acyltransferase, EC 2.3.1.16
   CoA + 3-Oxo-Cis-8-Tetradecenoyl Coenzyme A ⇌ acetyl-CoA + Cis-6-Dodecenoyl Coenzyme A  (mitochondria)
   Genes: HADHA or HADHB or ACAA2
   Evidence: PMID 10407780, 7775433

22. Acyl Coenzyme A Oxidase, EC 1.3.3.6
   O2 + Cis-6-Dodecenoyl Coenzyme A → H2O2 + trans,cis-lauro-2,6-dienoyl-CoA  (mitochondria)
   Genes: ACOX1
   Evidence: PMID 11356164, 7775433

23. Beta Oxidation of Med/Long Chain Fatty Acid, EC 1.3.99.3
   3 CoA + 3 FAD + 3 H2O + 3 NAD+ + octanoyl-CoA → 4 acetyl-CoA + 3 FADH2 + 3 H+ + 3 NADH  (mitochondria)
   Genes: ACADM or ACADS
   Evidence: PMID 2565344, 3035565
   MetaNetX MNXR99373 Closed in the default model.

24. Trans-Oct-2-Enoyl Coenzyme A Reductase, EC 1.3.1.38
   NADP+ + octanoyl-CoA ⇌ (2E)-octenoyl-CoA + H+ + NADPH  (mitochondria)
   Genes: PECR or MECR
   Evidence: PMID 12654921
   Rhea 44955, 44952

25. Acyl-CoA Oxidase, EC 1.3.3.6
   octanoyl-CoA + ubiquinone → (2E)-octenoyl-CoA + ubiquinol  (mitochondria)
   Genes: ACOX3 or ACOX1
   Evidence: PMID 17603022, 1774065, 3597357, 6240978, 7876265 Closed in the default model.

26. Fatty Acid Beta Oxidation (C8->C6), Mitochondrial
   CoA + FAD + H2O + NAD+ + octanoyl-CoA → acetyl-CoA + FADH2 + H+ + hexanoyl-CoA + NADH  (mitochondria)
   Genes: ACADM and ECHS1 and HADH and ACAA2
   Evidence: PMID 20195903, 20490924, 17143551

27. Acyl-CoA Oxidase, EC 1.3.3.6
   hexanoyl-CoA + ubiquinone → (2E)-hexenoyl-CoA + ubiquinol  (mitochondria)
   Genes: ACOX3 or ACOX1
   Evidence: PMID 17603022, 1774065, 3597357, 6240978, 7876265 Closed in the default model.

28. Trans-Hex-2-Enoyl Coenzyme A Reductase, EC 1.3.1.38
   (2E)-hexenoyl-CoA + H+ + NADPH → hexanoyl-CoA + NADP+  (mitochondria)
   Genes: PECR or MECR
   Evidence: PMID 12654921
   Rhea 44959, 44956; MetaNetX MNXR95370 Closed in the default model.

29. Fatty Acid Beta Oxidation (C6->C4), Mitochondrial
   CoA + FAD + H2O + hexanoyl-CoA + NAD+ → acetyl-CoA + butyryl-CoA + FADH2 + H+ + NADH  (mitochondria)
   Genes: ACADM and ECHS1 and HADH and ACAA2
   Evidence: PMID 20195903, 20490924, 17143551

30. Fatty Acid Beta Oxidation (C4->C2), Mitochondrial
   butyryl-CoA + CoA + FAD + H2O + NAD+ → 2 acetyl-CoA + FADH2 + H+ + NADH  (mitochondria)
   Genes: ACADS and ECHS1 and HADH and ACAA2
   Evidence: PMID 20195903, 20490924, 17143551
   MetaNetX MNXR99368

31. Acyl-Coenzyme A Hydrolase, Mitochondrial
   H2O + hexanoyl-CoA → CoA + H+ + Hexanoate (N-C6:0)  (mitochondria) Closed in the default model.

32. Fatty Acid Beta Oxidation (C6:1->C4:0), Mitochondrial
   (2E)-hexenoyl-CoA + CoA + H2O + NAD+ → acetyl-CoA + butyryl-CoA + H+ + NADH  (mitochondria)
   Genes: ECHS1 and HADH and ACAA2
   Evidence: PMID 20195903, 20490924, 17143551

33. C161 Transport into the Mitochondria, EC 2.3.1.21
   CoA + hexadecenoylcarnitine(9) ⇌ (2E)-hexadecenoyl-CoA + L-carnitine  (mitochondria)
   Genes: CPT2
   MetaNetX MNXR96388

34. Beta Oxidation Fatty Acid, EC 4.2.1.74
   (2E)-hexadecenoyl-CoA + 4 CoA + 3 FAD + 4 H2O + 4 NAD+ → 4 acetyl-CoA + 3 FADH2 + 4 H+ + 4 NADH + octanoyl-CoA  (mitochondria)
   Genes: ACADM or ACADS
   MetaNetX MNXR99301 Closed in the default model.

35. Trans-Hexadec-2-Enoyl Coenzyme A Reductase, EC 1.3.1.38
   NADP+ + palmitoyl-CoA ⇌ (2E)-hexadecenoyl-CoA + H+ + NADPH  (mitochondria)
   Genes: PECR or MECR
   Evidence: PMID 12654921
   MetaNetX MNXR95375

36. Active Transport
   L-carnitine [mitochondria] + propanoyl-CoA [cytosol] → L-carnitine [cytosol] + propanoyl-CoA [mitochondria]
   Evidence: PMID 12133002, 4475632, 5810070
   MetaNetX MNXR105469 Closed in the default model.

37. Carnitine O-Palmitoyltransferase, EC 2.3.1.21
   L-carnitine + (2E)-hexadecenoyl-CoA → CoA + hexadecenoylcarnitine(9)  (cytosol)
   Genes: CPT1A or CPT1C or CPT1B
   MetaNetX MNXR96388 Closed in the default model.

38. C161 Transport into the Mitochondria, EC 2.3.1.21
   hexadecenoylcarnitine(9) [cytosol] → hexadecenoylcarnitine(9) [mitochondria]
   Genes: SLC25A20
   MetaNetX MNXR96389 Closed in the default model.

39. Transport of Octadecenoyl Coenzyme A into Mitochondrial Matrix, EC 2.3.1.21
   L-carnitine + oleoyl-CoA → CoA + octadecenoylcarnitine(5)  (cytosol)
   Genes: CPT1A or CPT1C or CPT1B
   Evidence: PMID 1988962
   MetaNetX MNXR96396 Closed in the default model.

40. C181 Transport into the Mitochondria, EC 2.3.1.21
   octadecenoylcarnitine(5) [cytosol] → octadecenoylcarnitine(5) [mitochondria]
   Genes: SLC25A20
   Evidence: PMID 14598172
   MetaNetX MNXR96397 Closed in the default model.

41. Transport of Octadecenoyl Coenzyme A into Mitochondrial Matrix, EC 2.3.1.21
   CoA + octadecenoylcarnitine(5) → L-carnitine + oleoyl-CoA  (mitochondria)
   Genes: CPT2
   Evidence: PMID 1528846, 1988962
   MetaNetX MNXR96396 Closed in the default model.

42. Transport of 11-Octadecenoyl Carnitine into the Mitochondrial Matrix
   CoA + 11-Octadecenoyl Carnitine ⇌ L-carnitine + 11-Octadecenoyl Coenzyme A  (mitochondria)
   Genes: CPT2
   MetaNetX MNXR102139

43. Beta Oxidation Fatty Acid, EC 4.2.1.74
   5 CoA + 4 FAD + 5 H2O + 5 NAD+ + 11-Octadecenoyl Coenzyme A → 5 acetyl-CoA + 4 FADH2 + 5 H+ + 5 NADH + octanoyl-CoA  (mitochondria)
   Genes: ACADM or ACADS
   MetaNetX MNXR99316 Closed in the default model.

44. Fatty Acid Beta Oxidation (C18:1->C16:1), Mitochondrial
   CoA + FAD + H2O + NAD+ + 11-Octadecenoyl Coenzyme A → acetyl-CoA + FADH2 + H+ + NADH + palmitoleoyl-CoA  (mitochondria)
   Genes: ACADVL and HADHA and HADHB
   Evidence: PMID 20195903, 20490924, 17143551

45. Beta Oxidation Fatty Acid, EC 4.2.1.74
   4 CoA + 3 FAD + 4 H2O + 4 NAD+ + palmitoleoyl-CoA → 4 acetyl-CoA + 3 FADH2 + 4 H+ + 4 NADH + octanoyl-CoA  (mitochondria)
   Genes: ACADM or ACADS
   MetaNetX MNXR99302 Closed in the default model.

46. Fatty Acid Beta Oxidation (C16:1->C14:1), Mitochondrial
   CoA + FAD + H2O + NAD+ + palmitoleoyl-CoA → acetyl-CoA + FADH2 + H+ + NADH + 7-Tetradecenoyl Coenzyme A  (mitochondria)
   Genes: ACADVL and HADHA and HADHB
   Evidence: PMID 20195903, 20490924, 17143551

47. Fatty Acid Beta Oxidation (C14:1->C12:1), Mitochondrial
   CoA + FAD + H2O + NAD+ + 7-Tetradecenoyl Coenzyme A → acetyl-CoA + FADH2 + H+ + NADH + 5-Dodecenoyl Coenzyme A  (mitochondria)
   Genes: ACADVL and HADHA and HADHB
   Evidence: PMID 20195903, 20490924, 17143551

48. Fatty Acid Beta Oxidation (C12:1->C10:1), Mitochondrial
   CoA + FAD + H2O + NAD+ + 5-Dodecenoyl Coenzyme A → acetyl-CoA + FADH2 + H+ + NADH + trans-3-decenoyl-CoA  (mitochondria)
   Genes: ACADM and ECHS1 and HADH and ACAA2
   Evidence: PMID 20195903, 20490924, 17143551

49. Fatty Acid Beta Oxidation (C14:1->C14:1Oh), Mitochondrial
   FAD + H2O + 7-Tetradecenoyl Coenzyme A → FADH2 + 3-Hydroxy Tetradecenoyl-7 Coenzyme A  (mitochondria)
   Genes: ACADVL and HADHA
   Evidence: PMID 21281499

50. Transport of 3-Hydroxytetradecenoyl Coenzyme A from Mitochondria into Cytosol
   3-Hydroxy Tetradecenoyl-7 Coenzyme A [mitochondria] ⇌ 3-Hydroxy Tetradecenoyl-7 Coenzyme A [cytosol]
   Genes: DBI
   Evidence: PMID 20511713, 11859412, 16908521, 8001684

51. Production of 3-Hydroxytetradecenoyl Carnitine
   L-carnitine + 3-Hydroxy Tetradecenoyl-7 Coenzyme A ⇌ CoA + 3-Hydroxy Tetradecenoyl-7-Carnitine  (cytosol)
   Genes: CPT1A or CPT1C or CPT1B
   Evidence: PMID 21281499

52. Excretion of 3-Hydroxy Tetradecenoyl-7-Carnitine
   3-Hydroxy Tetradecenoyl-7-Carnitine [cytosol] → 3-Hydroxy Tetradecenoyl-7-Carnitine [extracellular]
   Evidence: PMID 21281499 Closed in the default model.

53. Production of 3-Hydroxyhexadecenoylcoa
   FAD + H2O + palmitoleoyl-CoA → FADH2 + 3-Hydroxyhexadecenoyl Coenzyme A  (mitochondria)
   Genes: ACADVL and HADHA
   Evidence: PMID 9510849, 10657369

54. Transport of 3-Hydroxyhexadecenoylcoa from Mitochondria into the Cytosol
   3-Hydroxyhexadecenoyl Coenzyme A [mitochondria] ⇌ 3-Hydroxyhexadecenoyl Coenzyme A [cytosol]
   Genes: DBI
   Evidence: PMID 20511713, 11859412, 16908521, 8001684

55. Production of 3-Hydroxyhexadecenoylcarnitine
   L-carnitine + 3-Hydroxyhexadecenoyl Coenzyme A ⇌ CoA + 3-Hydroxyhexadecenoylcarnitine  (cytosol)
   Genes: CPT1A or CPT1C or CPT1B
   Evidence: PMID 15794660

56. Transport of 3-Hydroxyhexadecenoyl Carnitine into Extra Cellular Space
   3-Hydroxyhexadecenoylcarnitine [cytosol] → 3-Hydroxyhexadecenoylcarnitine [extracellular]
   Evidence: PMID 19720082 Closed in the default model.

57. Beta Oxidation Fatty Acid, EC 4.2.1.74
   5 CoA + 4 FAD + 5 H2O + 5 NAD+ + oleoyl-CoA → 5 acetyl-CoA + 4 FADH2 + 5 H+ + 5 NADH + octanoyl-CoA  (mitochondria)
   Genes: ACADM or ACADS
   MetaNetX MNXR99317 Closed in the default model.

58. Carnitine Octadecenoyl Transferase
   CoA + octadecenoylcarnitine(5) ⇌ L-carnitine + oleoyl-CoA  (cytosol)
   Evidence: PMID 21749716
   MetaNetX MNXR96396

59. Carnitine O-Palmitoyltransferase, EC 2.3.1.21
   L-carnitine + linolenoyl-CoA → CoA + Alpha-Linolenyl Carnitine  (cytosol)
   Genes: CPT1A or CPT1C or CPT1B
   MetaNetX MNXR101108 Closed in the default model.

60. Transport into the Mitochondria (Carnitine)
   Alpha-Linolenyl Carnitine [cytosol] → Alpha-Linolenyl Carnitine [mitochondria]
   Genes: SLC25A20
   MetaNetX MNXR101109 Closed in the default model.

61. Carnitine Transferase
   CoA + Alpha-Linolenyl Carnitine → L-carnitine + linolenoyl-CoA  (mitochondria)
   Genes: CPT2
   MetaNetX MNXR101108 Closed in the default model.

62. Beta Oxidation of Fatty Acid, EC 4.2.1.74
   5 CoA + 2 FAD + 5 H2O + linolenoyl-CoA + 5 NAD+ → 5 acetyl-CoA + 2 FADH2 + 5 H+ + 5 NADH + octanoyl-CoA  (mitochondria)
   Genes: ACADM or ACADS
   MetaNetX MNXR99325 Closed in the default model.

63. Fatty Acid Beta Oxidation (C18:3->C16:3), Mitochondrial
   CoA + FAD + H2O + linolenoyl-CoA + NAD+ → acetyl-CoA + FADH2 + H+ + NADH + 7,10,13-Hexadecatrienoyl Coenzyme A  (mitochondria)
   Genes: ACADVL and HADHA and HADHB
   Evidence: PMID 20195903, 20490924, 17143551

64. Fatty Acid Beta Oxidation (C16:3->C14:3), Mitochondrial
   CoA + FAD + H2O + NAD+ + 7,10,13-Hexadecatrienoyl Coenzyme A → acetyl-CoA + FADH2 + H+ + NADH + 5,8,11-Tetradecatrienoyl Coenzyme A  (mitochondria)
   Genes: ACADVL and HADHA and HADHB
   Evidence: PMID 20195903, 20490924, 17143551

65. Fatty Acid Beta Oxidation (C14:3->C12:3), Mitochondrial
   CoA + FAD + H2O + NAD+ + 5,8,11-Tetradecatrienoyl Coenzyme A → acetyl-CoA + FADH2 + H+ + NADH + 3,6,9-Dodecatrienoyl Coenzyme A  (mitochondria)
   Genes: ACADVL and HADHA and HADHB
   Evidence: PMID 20195903, 20490924, 17143551

66. Isomerization (C12:3), Mitochondrial
   3,6,9-Dodecatrienoyl Coenzyme A → 2,6,9-Dodecatrienoyl Coenzyme A  (mitochondria)
   Genes: ECI1
   Evidence: PMID 15351645

67. Fatty Acid Beta Oxidation (C12:3->C10:2), Mitochondrial
   CoA + H2O + NAD+ + 2,6,9-Dodecatrienoyl Coenzyme A → acetyl-CoA + H+ + NADH + 4,7-Decadienoyl Coenzyme A  (mitochondria)
   Genes: ECHS1 and HADH and ACAA2
   Evidence: PMID 20195903, 20490924, 17143551

68. Fatty Acid Beta Oxidation (C10:2->C10:3), Mitochondrial
   FAD + 4,7-Decadienoyl Coenzyme A → FADH2 + 2,4,7-Decatrienoyl Coenzyme A  (mitochondria)
   Genes: ACADM
   Evidence: PMID 15337167

69. Fatty Acid Beta Oxidation (C10:3->C10:2), Mitochondrial
   H+ + NADPH + 2,4,7-Decatrienoyl Coenzyme A → NADP+ + 3,7-Decadienoyl Coenzyme A  (mitochondria)
   Genes: DECR1
   Evidence: PMID 7818482

70. Isomerization (C10:2), Mitochondrial
   3,7-Decadienoyl Coenzyme A → 2,7-Decadienoyl Coenzyme A  (mitochondria)
   Genes: ECI1
   Evidence: PMID 15351645

71. Fatty Acid Beta Oxidation (C10:2->C8:1), Mitochondrial
   CoA + H2O + NAD+ + 2,7-Decadienoyl Coenzyme A → acetyl-CoA + H+ + NADH + 5-Octenoyl Coenzyme A  (mitochondria)
   Genes: ECHS1 and HADH and ACAA2
   Evidence: PMID 20195903, 20490924, 17143551

72. Fatty Acid Beta Oxidation (C8:1->C6:1), Mitochondrial
   CoA + FAD + H2O + NAD+ + 5-Octenoyl Coenzyme A → acetyl-CoA + FADH2 + H+ + NADH + 3-Hexenoyl Coenzyme A  (mitochondria)
   Genes: ACADM and ECHS1 and HADH and ACAA2
   Evidence: PMID 20195903, 20490924, 17143551

73. Isomerization (C6:1), Mitochondrial
   3-Hexenoyl Coenzyme A → (2E)-hexenoyl-CoA  (mitochondria)
   Genes: ECI1
   Evidence: PMID 15351645

74. Hydrolysis of 7, 10, 13-Hexadecatrienoylcoa to 7, 10, 13-Hexadecatrienoic Acid, EC 3.1.2.2
   H2O + 7,10,13-Hexadecatrienoyl Coenzyme A → CoA + H+ + (Z,Z,Z)-7,10,13-Hexadecatrienoic Acid  (mitochondria)
   Genes: ACOT7 or ACOT8 or ACOT13 or ACOT2
   Evidence: PMID 11755680 Closed in the default model.

75. Production of Decanoylcarnitine
   decanoyl-CoA + L-carnitine ⇌ CoA + Decanoyl Carnitine  (cytosol)
   Genes: CPT1A or CPT1C or CPT1B
   Evidence: PMID 18767270, 18075239

76. Transport of Decanoyl Carnitine into Extra Cellular Space
   Decanoyl Carnitine [cytosol] → Decanoyl Carnitine [extracellular]
   Evidence: PMID 19720082 Closed in the default model.

77. Production of Sebacoylcarnitine
   L-carnitine + Sebacoyl Coenzyme A → CoA + Sebacoyl Carnitine  (cytosol)
   Genes: CPT1A or CPT1C or CPT1B
   Evidence: PMID 20173117
   MetaNetX MNXR96375 Closed in the default model.

78. Transport of Sebacoyl Carnitine into Cytosol
   Sebacoyl Carnitine [peroxisome] ⇌ Sebacoyl Carnitine [cytosol]
   Genes: SLC25A20
   Evidence: PMID 18264800
   MetaNetX MNXR96374

79. Transport of Sebacoyl Carnitine into Extra Cellular Space
   Sebacoyl Carnitine [cytosol] → Sebacoyl Carnitine [extracellular]
   Evidence: PMID 6959231, 3119938
   MetaNetX MNXR96374 Closed in the default model.

80. Production of 3-Ohdecanoylcarnitinec
   L-carnitine + (S)-hydroxydecanoyl-CoA ⇌ CoA + 3-Hydroxydecanoylcarnitine  (cytosol)
   Genes: CPT1A or CPT1C or CPT1B
   Evidence: PMID 10657396, 15794660
   MetaNetX MNXR96376

81. Transport of 3-Hydroxydecanoyl Carnitine into Extra Cellular Space
   3-Hydroxydecanoylcarnitine [cytosol] → 3-Hydroxydecanoylcarnitine [extracellular]
   Evidence: PMID 19720082
   MetaNetX MNXR97224 Closed in the default model.

82. Production of Dodecanoylcarnitine
   lauroyl-CoA + L-carnitine → CoA + Lauroyl Carnitine  (cytosol)
   Genes: CPT1A or CPT1C or CPT1B
   Evidence: PMID 12828998, 9498103, 3955080 Closed in the default model.

83. Transport of Lauroyl Carnitine into Extra Cellular Space
   Lauroyl Carnitine [cytosol] → Lauroyl Carnitine [extracellular]
   Evidence: PMID 21463612, 12828998, 9498103, 20026021 Closed in the default model.

84. Production of 3-Ohdodecanoylcarnitinec
   L-carnitine + (S)-3-hydroxydodecanoyl-CoA ⇌ CoA + 3-Hydroxydodecanoylcarnitine  (cytosol)
   Genes: CPT1A or CPT1C or CPT1B
   Evidence: PMID 10657396, 15794660
   MetaNetX MNXR96379

85. Transport of 3-Hydroxydodecanoyl Carnitine into Extra Cellular Space
   3-Hydroxydodecanoylcarnitine [cytosol] → 3-Hydroxydodecanoylcarnitine [extracellular]
   Evidence: PMID 15535801
   MetaNetX MNXR97212 Closed in the default model.

86. Production of Myristoylcarnitine
   L-carnitine + myristoyl-CoA ⇌ CoA + tetradecanoylcarnitine  (cytosol)
   Genes: CPT1A or CPT1C or CPT1B
   Evidence: PMID 19137688, 15653102, 12403251
   MetaNetX MNXR104972

87. Production of Tetradecadienoylcarnitine
   L-carnitine + Tetradecadienoyl Coenzyme A → CoA + Tetradecadienoyl Carnitine  (cytosol)
   Genes: CPT1A or CPT1C or CPT1B
   Evidence: PMID 11433098 Closed in the default model.

88. Transport of Tetradecadienoyl Carnitine into Extra Cellular Space
   Tetradecadienoyl Carnitine [cytosol] → Tetradecadienoyl Carnitine [extracellular]
   Evidence: PMID 19720082 Closed in the default model.

89. Production of 3-Hydroxytetradeca Dienoyl Carnitine
   L-carnitine + 3-Hydroxy Trans5,8Tetradecadienoyl Coenzyme A ⇌ CoA + 3-Hydroxy Trans5,8Tetradecadienoyl Carnitine  (cytosol)
   Genes: CPT1A or CPT1C or CPT1B
   Evidence: PMID 21281499

90. Excretion of 3-Hydroxy Trans5,8Tetradecadienoyl Carnitine
   3-Hydroxy Trans5,8Tetradecadienoyl Carnitine [cytosol] → 3-Hydroxy Trans5,8Tetradecadienoyl Carnitine [extracellular]
   Evidence: PMID 21281499 Closed in the default model.

91. Production of 3-Hydroxytetradecanoylcarnitine
   L-carnitine + (S)-3-hydroxytetradecanoyl-CoA ⇌ CoA + 3-Hydroxy-Tetradecanoyl Carnitine  (cytosol)
   Genes: CPT1A or CPT1C or CPT1B
   Evidence: PMID 15896654
   MetaNetX MNXR96382

92. Transport of 3-Hydroxy-Tetradecanoyl Carnitine into Extra Cellular Space
   3-Hydroxy-Tetradecanoyl Carnitine [cytosol] → 3-Hydroxy-Tetradecanoyl Carnitine [extracellular]
   Evidence: PMID 20583174
   MetaNetX MNXR100744 Closed in the default model.

93. Production of 3-Hydroxy Hexadecadienoyl Carnitine
   L-carnitine + 3-Hydroxy Trans7,10-Hexadecadienoyl Coenzyme A ⇌ CoA + 3-Hydroxy Trans7,10-Hexadecadienoyl Carnitine  (cytosol)
   Genes: CPT1A or CPT1C or CPT1B
   Evidence: PMID 21281499

94. Excretion of 3-Hydroxy Trans7,10-Hexadecadienoyl Carnitine
   3-Hydroxy Trans7,10-Hexadecadienoyl Carnitine [cytosol] → 3-Hydroxy Trans7,10-Hexadecadienoyl Carnitine [extracellular]
   Evidence: PMID 21281499 Closed in the default model.

95. Production of Hexadecanedioylcarnitine
   L-carnitine + Hexadecanedioyl Coenzyme A ⇌ CoA + Hexadecanedioic Acid Mono-L-Carnitine Ester  (cytosol)
   Genes: CPT1A or CPT1C or CPT1B
   Evidence: PMID 20173117

96. Transport of Hexadecanedioic Acid Mono-L-Carnitine Ester into Extra Cellular Space
   Hexadecanedioic Acid Mono-L-Carnitine Ester [cytosol] → Hexadecanedioic Acid Mono-L-Carnitine Ester [extracellular]
   Evidence: PMID 2064600 Closed in the default model.

97. Production of 3-Hydroxyhexadecanoylcarnitinec
   L-carnitine + 3-Hydroxyhexadecanoyl Coenzyme A ⇌ CoA + 3-Hydroxyhexadecanoylcarnitine  (cytosol)
   Genes: CPT1A or CPT1C or CPT1B
   Evidence: PMID 15794660
   MetaNetX MNXR96392

98. Transport of 3-Hydroxyhexadecanoyl Carnitine into Extra Cellular Space
   3-Hydroxyhexadecanoylcarnitine [cytosol] → 3-Hydroxyhexadecanoylcarnitine [extracellular]
   Evidence: PMID 19720082
   MetaNetX MNXR100618 Closed in the default model.

99. Production of 3-Hydroxyoctadecadienoylcarnitine
   L-carnitine + 3-Hydroxyoctadecadienoyl Coenzyme A ⇌ CoA + 3-Hydroxyoctadecadienoylcarnitine  (cytosol)
   Genes: CPT1A or CPT1C or CPT1B
   Evidence: PMID 15794660

100. Transport of 3-Hydroxyoctadecadienoyl Carnitine into Extra Cellular Space
   3-Hydroxyoctadecadienoylcarnitine [cytosol] → 3-Hydroxyoctadecadienoylcarnitine [extracellular] Closed in the default model.

101. Production of 3-Hydroxyoctadecanoylcarnitine
   L-carnitine + (S)-3-Hydroxyoctadecanoyl Coenzyme A ⇌ CoA + 3-Hydroxyoctadecanoyl Carnitine  (cytosol)
   Genes: CPT1A or CPT1C or CPT1B
   Evidence: PMID 7977144

102. Transport of 3-Hydroxyoctadecanoyl Carnitine into Extra Cellular Space
   3-Hydroxyoctadecanoyl Carnitine [cytosol] → 3-Hydroxyoctadecanoyl Carnitine [extracellular]
   Evidence: PMID 19720082 Closed in the default model.

103. Production of 3-Hydroxybytyryl Carnitinec
   L-carnitine + (R)-3-hydroxybutanoyl-CoA ⇌ CoA + 3-Hydroxy Butyryl Carnitine  (cytosol)
   Genes: CPT1A or CPT1C or CPT1B
   Evidence: PMID 17442642
   MetaNetX MNXR96417

104. Transport of 3-Hydroxy Butyryl Carnitine into Extra Cellular Space
   3-Hydroxy Butyryl Carnitine [cytosol] → 3-Hydroxy Butyryl Carnitine [extracellular]
   Evidence: PMID 20157782, 17347912, 11489939
   MetaNetX MNXR96226 Closed in the default model.

105. Production of Isovalerylcarnitine
   L-carnitine + isovaleryl-CoA ⇌ CoA + Isovaleryl Carnitine  (cytosol)
   Genes: CPT1A or CPT1C or CPT1B
   Evidence: PMID 20807522, 20591710
   MetaNetX MNXR96421

106. Transport of Isovaleryl Carnitine into the Extra Cellular Space
   Isovaleryl Carnitine [cytosol] → Isovaleryl Carnitine [extracellular]
   Evidence: PMID 19720082
   MetaNetX MNXR100895 Closed in the default model.

107. Production of Tiglylcarnitine
   L-carnitine + tiglyl-CoA ⇌ CoA + Tiglyl Carnitine  (cytosol)
   Genes: CPT1A or CPT1C or CPT1B
   Evidence: PMID 8930414, 14518824
   MetaNetX MNXR96422

108. Transport of Tiglyl Carnitine into the Extra Cellular Fluid
   Tiglyl Carnitine [cytosol] → Tiglyl Carnitine [extracellular]
   Evidence: PMID 20157782
   MetaNetX MNXR104864 Closed in the default model.

109. Production of Hexanoylcarnitine
   hexanoyl-CoA + L-carnitine ⇌ CoA + Hexanoyl Carnitine  (cytosol)
   Genes: CPT1A or CPT1C or CPT1B
   Evidence: PMID 8214594, 8496747, 8491807

110. Transport of Hexanoyl Carnitine into the Extra Cellular Fluid
   Hexanoyl Carnitine [cytosol] → Hexanoyl Carnitine [extracellular]
   Evidence: PMID 19720082 Closed in the default model.

111. Production of Adipoylcarnitine
   L-carnitine + Adipoyl Coenzyme A → CoA + Adipoyl Carnitine  (cytosol)
   Genes: CPT1A or CPT1C or CPT1B
   MetaNetX MNXR95475 Closed in the default model.

112. Transport of Adipoyl Carnitine into Cytosol
   Adipoyl Carnitine [peroxisome] ⇌ Adipoyl Carnitine [cytosol]
   Genes: SLC25A20
   Evidence: PMID 18264800
   MetaNetX MNXR96424

113. Transport of Adipoyl Carnitine into the Extra Cellular Fluid
   Adipoyl Carnitine [cytosol] → Adipoyl Carnitine [extracellular]
   Evidence: PMID 19720082
   MetaNetX MNXR96424 Closed in the default model.

114. Production of Suberylcarnitine
   L-carnitine + Suberyl Coenzyme A → CoA + Suberyl Carnitine  (cytosol)
   Genes: CPT1A or CPT1C or CPT1B
   MetaNetX MNXR96430 Closed in the default model.

115. Transport of Suberyl Carnitine into the Extra Cellular Space
   Suberyl Carnitine [cytosol] → Suberyl Carnitine [extracellular]
   Evidence: PMID 6959231
   MetaNetX MNXR96431 Closed in the default model.

116. Transport of Suberyl Carnitine into Cytosol
   Suberyl Carnitine [peroxisome] ⇌ Suberyl Carnitine [cytosol]
   Genes: SLC25A20
   Evidence: PMID 18264800
   MetaNetX MNXR96431

117. Formation of Dodecanedioyl Carnitine
   L-carnitine + Dodecanedioyl Coenzyme A → CoA + Dodecanedioyl Carnitine  (cytosol)
   Genes: CPT1A or CPT1C or CPT1B
   Evidence: PMID 16146704 Closed in the default model.

118. Excretion of Dodecanedioyl Carnitine
   Dodecanedioyl Carnitine [cytosol] → Dodecanedioyl Carnitine [extracellular]
   Evidence: PMID 16146704 Closed in the default model.

119. Transport of Dodecanedioyl Carnitine into Cytosol
   Dodecanedioyl Carnitine [peroxisome] ⇌ Dodecanedioyl Carnitine [cytosol]
   Genes: SLC25A20
   Evidence: PMID 18264800

120. Malonylcoa->Malonylcarnitine
   L-carnitine + malonyl-CoA → CoA + Malonyl Carnitine  (cytosol)
   Genes: CPT1A or CPT1C or CPT1B
   Evidence: PMID 12651823, 18192268 Closed in the default model.

121. Transport of Malonyl Carnitine into Extra Cellular Space
   Malonyl Carnitine [cytosol] → Malonyl Carnitine [extracellular]
   Evidence: PMID 19720082 Closed in the default model.

122. Succ->C4Dcc
   L-carnitine + succinyl-CoA ⇌ CoA + Succinyl Carnitine  (cytosol)
   Genes: CPT1A or CPT1C or CPT1B
   Evidence: PMID 15060085

123. Transport of Succinyl Carnitine into Cytosol
   Succinyl Carnitine [peroxisome] ⇌ Succinyl Carnitine [cytosol]
   Genes: SLC25A20
   Evidence: PMID 18264800
   MetaNetX MNXR96416

124. Transport of Succinyl Carnitine into the Extra Cellular Space
   Succinyl Carnitine [cytosol] → Succinyl Carnitine [extracellular]
   Evidence: PMID 9266369
   MetaNetX MNXR96416 Closed in the default model.

125. Production of Glutaryl Carnitine
   H+ + L-carnitine + glutaryl-CoA ⇌ CoA + Glutaryl Carnitine  (cytosol)
   Genes: CPT1A or CPT1C or CPT1B
   Evidence: PMID 16602100

126. Transport of Glutaryl Carnitine into the Extra Cellular Fluid
   Glutaryl Carnitine [cytosol] → Glutaryl Carnitine [extracellular]
   Evidence: PMID 19720082 Closed in the default model.

127. (3-Hydroxyisovalerylcoa->3-Hydroxyisovalerylcarnitine)
   L-carnitine + 3-Hydroxyisovaleryl Coenzyme A ⇌ CoA + 3-Hydroxy-Isovaleryl Carnitine  (cytosol)
   Genes: CPT1A or CPT1C or CPT1B
   Evidence: PMID 8582058

128. Transport of 3-Hydroxy-Isovaleryl Carnitine into Extra Cellular Space
   3-Hydroxy-Isovaleryl Carnitine [cytosol] → 3-Hydroxy-Isovaleryl Carnitine [extracellular]
   Evidence: PMID 19720082 Closed in the default model.

129. Transport of 11-Octadecenoyl Carnitine into the Mitochondrial Matrix
   L-carnitine + 11-Octadecenoyl Coenzyme A ⇌ CoA + 11-Octadecenoyl Carnitine  (cytosol)
   Genes: CPT1A or CPT1C or CPT1B
   MetaNetX MNXR102139

130. Transport of 11-Octadecenoyl Carnitine into the Mitochondrial Matrix
   11-Octadecenoyl Carnitine [cytosol] ⇌ 11-Octadecenoyl Carnitine [mitochondria]
   Genes: SLC25A20
   MetaNetX MNXR102140

131. Fatty-Acid- Coenzyme A Ligase, EC 6.2.1.3
   ATP + CoA + Phytanate ⇌ AMP + phytanoyl-CoA + PPi  (cytosol)
   Genes: SLC27A2
   MetaNetX MNXR99186

132. Fatty-Acid- Coenzyme A Ligase (Butanoate), Mitochondrial, EC 6.2.1.2
   ATP + CoA + butyrate → AMP + butyryl-CoA + PPi  (mitochondria)
   Genes: ACSM1
   Evidence: PMID 11470804, 3297476
   MetaNetX MNXR99200

133. Beta Oxidation of Long Chain Fatty Acid (Odd Chain), EC 1.3.99.3
   7 CoA + 7 FAD + 7 H2O + heptadecanoyl-CoA + 7 NAD+ → 7 acetyl-CoA + 7 FADH2 + 7 H+ + 7 NADH + propanoyl-CoA  (mitochondria)
   Genes: ACADM
   Evidence: PMID 2565344
   MetaNetX MNXR99312 Closed in the default model.

134. Beta Oxidation of Fatty Acid, EC 4.2.1.74
   5 CoA + 3 FAD + 5 H2O + linoleoyl-CoA + 5 NAD+ → 5 acetyl-CoA + 3 FADH2 + 5 H+ + 5 NADH + octanoyl-CoA  (mitochondria)
   Genes: ACADM or ACADS
   MetaNetX MNXR99321 Closed in the default model.

135. Beta Oxidation of Fatty Acid, EC 4.2.1.74
   (6Z,9Z)-octadecadienoyl-CoA + 5 CoA + 3 FAD + 5 H2O + 5 NAD+ → 5 acetyl-CoA + 3 FADH2 + 5 H+ + 5 NADH + octanoyl-CoA  (mitochondria)
   Genes: ACADM or ACADS
   MetaNetX MNXR99322 Closed in the default model.

136. Beta Oxidation of Long Chain Fatty Acid, EC 4.2.1.74
   CoA + eicosanoyl-CoA + FAD + H2O + NAD+ → acetyl-CoA + FADH2 + H+ + NADH + stearoyl-CoA  (mitochondria)
   Genes: ACADM or ACADS
   MetaNetX MNXR99336 Closed in the default model.

137. Beta Oxidation of Long Chain Fatty Acid, EC 1.3.99.3
   CoA + FAD + H2O + NAD+ + stearoyl-CoA → acetyl-CoA + FADH2 + H+ + NADH + palmitoyl-CoA  (mitochondria)
   Genes: ACADM or ACADS
   Evidence: PMID 2565344, 3035565
   MetaNetX MNXR99313 Closed in the default model.

138. Beta Oxidation of Long Chain Fatty Acid, EC 1.3.99.3
   7 CoA + 7 FAD + 7 H2O + 7 NAD+ + palmitoyl-CoA → 8 acetyl-CoA + 7 FADH2 + 7 H+ + 7 NADH  (mitochondria)
   Genes: ACADM or ACADS
   Evidence: PMID 2565344, 3035565
   MetaNetX MNXR99294 Closed in the default model.

139. Beta Oxidation of Long Chain Fatty Acid, EC 4.2.1.74
   4 CoA + 4 FAD + 4 H2O + 4 NAD+ + palmitoyl-CoA → 4 acetyl-CoA + 4 FADH2 + 4 H+ + 4 NADH + octanoyl-CoA  (mitochondria)
   Genes: ACADM or ACADS
   MetaNetX MNXR99297 Closed in the default model.

140. Palmitoyl Coenzyme A:Oxygen 2-Oxidoreductase, EC 1.3.99.3
   palmitoyl-CoA + ubiquinone → (2E)-hexadecenoyl-CoA + ubiquinol  (mitochondria)
   Genes: ACADVL or ACOX3 or ACADL or ACADM or ACOX1
   Evidence: PMID 17603022, 1774065, 3597357, 6240978, 7876265 Closed in the default model.

141. Fatty Acid Beta Oxidation (C16->C14), Mitochondrial
   CoA + FAD + H2O + NAD+ + palmitoyl-CoA → acetyl-CoA + FADH2 + H+ + myristoyl-CoA + NADH  (mitochondria)
   Genes: ACADVL and HADHA and HADHB
   Evidence: PMID 20195903, 20490924, 17143551
   MetaNetX MNXR99295

142. Beta Oxidation of Long Chain Fatty Acid, EC 1.3.99.3
   6 CoA + 6 FAD + 6 H2O + myristoyl-CoA + 6 NAD+ → 7 acetyl-CoA + 6 FADH2 + 6 H+ + 6 NADH  (mitochondria)
   Genes: ACADM or ACADS
   Evidence: PMID 2565344
   MetaNetX MNXR99281 Closed in the default model.

143. Trans-Tetradec-2-Enoyl Coenzyme A Reductase, EC 1.3.1.38
   myristoyl-CoA + NADP+ ⇌ (2E)-tetradecenoyl-CoA + H+ + NADPH  (mitochondria)
   Genes: PECR or MECR
   Evidence: PMID 12654921
   MetaNetX MNXR105364

144. Acyl-CoA Oxidase, EC 1.3.3.6
   myristoyl-CoA + ubiquinone → (2E)-tetradecenoyl-CoA + ubiquinol  (mitochondria)
   Genes: ACOX3 or ACOX1
   Evidence: PMID 17603022, 1774065, 3597357, 6240978, 7876265 Closed in the default model.

145. Fatty Acid Beta Oxidation (C14->C12), Mitochondrial
   CoA + FAD + H2O + myristoyl-CoA + NAD+ → acetyl-CoA + FADH2 + H+ + lauroyl-CoA + NADH  (mitochondria)
   Genes: ACADVL and HADHA and HADHB
   Evidence: PMID 20195903, 20490924, 17143551
   MetaNetX MNXR99282

146. Trans-Dodec-2-Enoyl Coenzyme A Reductase, EC 1.3.1.38
   lauroyl-CoA + NADP+ ⇌ (2E)-dodecenoyl-CoA + H+ + NADPH  (mitochondria)
   Genes: PECR or MECR
   Evidence: PMID 12654921
   MetaNetX MNXR95373

147. Acyl-CoA Oxidase, EC 1.3.3.6
   lauroyl-CoA + ubiquinone → (2E)-dodecenoyl-CoA + ubiquinol  (mitochondria)
   Genes: ACOX3 or ACOX1
   Evidence: PMID 17603022, 1774065, 3597357, 6240978, 7876265 Closed in the default model.

148. Fatty Acid Beta Oxidation (C12->C10), Mitochondrial
   CoA + FAD + H2O + lauroyl-CoA + NAD+ → acetyl-CoA + decanoyl-CoA + FADH2 + H+ + NADH  (mitochondria)
   Genes: ACADM and ECHS1 and HADH and ACAA2
   Evidence: PMID 20195903, 20490924, 17143551
   MetaNetX MNXR99273

149. Trans-Dec-2-Enoyl Coenzyme A Reductase, EC 1.3.1.38
   decanoyl-CoA + NADP+ ⇌ (2E)-decenoyl-CoA + H+ + NADPH  (mitochondria)
   Genes: PECR or MECR
   Evidence: PMID 12654921
   Rhea 44963, 44960; MetaNetX MNXR95372

150. Fatty Acid Beta Oxidation (C10:1->C8), Mitochondrial
   (2E)-decenoyl-CoA + CoA + H2O + NAD+ → acetyl-CoA + H+ + NADH + octanoyl-CoA  (mitochondria)
   Genes: ECHS1 and HADH and ACAA2
   Evidence: PMID 20195903, 20490924, 17143551

151. Acyl-CoA Oxidase, EC 1.3.3.6
   decanoyl-CoA + ubiquinone → (2E)-decenoyl-CoA + ubiquinol  (mitochondria)
   Genes: ACOX3 or ACOX1
   Evidence: PMID 17603022, 1774065, 3597357, 6240978, 7876265 Closed in the default model.

152. Fatty Acid Beta Oxidation (C10->Ohc10), Mitochondrial
   decanoyl-CoA + FAD + H2O → (S)-hydroxydecanoyl-CoA + FADH2  (mitochondria)
   Genes: ACADM and ECHS1
   Evidence: PMID 1730577, 1912723, 7318031

153. Transport of (S)-3-Hydroxydecanoyl Coenzyme A from Mitochondria into the Cytosol
   (S)-hydroxydecanoyl-CoA [mitochondria] ⇌ (S)-hydroxydecanoyl-CoA [cytosol]
   Genes: DBI
   Evidence: PMID 20511713, 11859412, 16908521, 8001684
   MetaNetX MNXR100582

154. Fatty Acid Beta Oxidation (C10->C8), Mitochondrial
   CoA + decanoyl-CoA + FAD + H2O + NAD+ → acetyl-CoA + FADH2 + H+ + NADH + octanoyl-CoA  (mitochondria)
   Genes: ACADM and ECHS1 and HADH and ACAA2
   Evidence: PMID 20195903, 20490924, 17143551
   MetaNetX MNXR99262

155. Fatty Acid Beta Oxidation (C12->Ohc12), Mitochondrial
   FAD + H2O + lauroyl-CoA → (S)-3-hydroxydodecanoyl-CoA + FADH2  (mitochondria)
   Genes: ACADM and ECHS1
   Evidence: PMID 1730577

156. Transport of (S)-3-Hydroxydodecanoyl Coenzyme A from Mitochondria into the Cytosol
   (S)-3-hydroxydodecanoyl-CoA [mitochondria] ⇌ (S)-3-hydroxydodecanoyl-CoA [cytosol]
   Genes: DBI
   Evidence: PMID 20511713, 11859412, 16908521, 8001684
   MetaNetX MNXR100585

157. Fatty Acid Beta Oxidation (C14->C14Oh), Mitochondrial
   FAD + H2O + myristoyl-CoA → (S)-3-hydroxytetradecanoyl-CoA + FADH2  (mitochondria)
   Genes: ACADVL and HADHA
   Evidence: PMID 11427448

Subsystem: Fatty acid oxidation